Aminoacyl-tRNA biosynthesis in Yarrowia lipolytica
Subsystem of Genome-scale model of Yarrowia lipolytica W29 (yhong075-sketch/iyali26_gem), a genome-scale metabolic model of Yarrowia lipolytica. It holds 26 reactions and 27 genes.

- L-alanine + ATP + tRNA(Ala) → AMP + diphosphate + Ala-tRNA(Ala) in the cytoplasm. alanyl-tRNA synthetase (EC 6.1.1.7), encoded by YALI1_B05571g [YALI1B05571g]. MetaNetX MNXR115678.
- ATP + L-arginine + tRNA(Arg) → AMP + diphosphate + Arg-tRNA(Arg) in the cytoplasm. arginyl-tRNA synthetase (EC 6.1.1.19), encoded by YALI1_E21345g [YALI1E21345g]. MetaNetX MNXR153017.
- ATP + L-arginine + tRNA(Arg), mitchondrial → AMP + diphosphate + Arg-tRNA(Arg) in the mitochondria. arginyl-tRNA synthetase (EC 6.1.1.19), encoded by YALI1_E21345g [YALI1E21345g]. MetaNetX MNXR153017.
- ATP + L-asparagine + tRNA(Asn) → AMP + diphosphate + Asn-tRNA(Asn) in the cytoplasm. Asparaginyl-tRNA synthetase (EC 6.1.1.22), encoded by YALI1_E05907g [YALI1E05907g]. MetaNetX MNXR153027.
- ATP + L-asparagine + tRNA(Asn), mitchondrial → AMP + diphosphate + Asn-tRNA(Asn) in the mitochondria. asparaginyl-tRNA synthetase, miotchondrial (EC 6.1.1.22), encoded by YALI1_E05833g [YALI1E05833g]. MetaNetX MNXR153029.
- ATP + L-aspartate + tRNA(Asp) → AMP + diphosphate + Asp-tRNA(Asp) in the cytoplasm. Aspartyl-tRNA synthetase (EC 6.1.1.12), encoded by YALI1_D28087g [YALI1D28087g]. MetaNetX MNXR115727.
- ATP + L-aspartate + tRNA(Asp), mitchondrial → AMP + diphosphate + Asp-tRNA(Asp) in the mitochondria. Aspartyl-tRNA synthetase (EC 6.1.1.12, 6.1.1.23), encoded by YALI1_F33819g [YALI1F33819g]. MetaNetX MNXR115727.
- ATP + L-cysteine + tRNA(Cys) → AMP + diphosphate + Cys-tRNA(Cys) in the cytoplasm. cysteinyl-tRNA synthetase (EC 6.1.1.16), encoded by YALI1_D18577g [YALI1D18577g]. MetaNetX MNXR153294.
- L-glutamine + ATP + tRNA(Gln) → AMP + diphosphate + Gln-tRNA(Gln) in the cytoplasm. glutaminyl-tRNA synthetase (EC 6.1.1.18), encoded by YALI1_C04882g [YALI1C04882g]. MetaNetX MNXR137259.
- L-glutamate + ATP + tRNA(Glu) → AMP + diphosphate + Glu-tRNA(Glu) in the cytoplasm. glutamyl-tRNA synthetase (EC 6.1.1.17), encoded by YALI1_E33633g [YALI1E33633g]. MetaNetX MNXR145080.
- L-glutamate + ATP + tRNA(Glu), mitchondrial → AMP + diphosphate + Glu-tRNA(Glu) in the mitochondria. glutamyl-tRNA synthetase (EC 6.1.1.17), encoded by YALI1_E21230g [YALI1E21230g]. MetaNetX MNXR145080.
- ATP + L-glycine + tRNA(Gly) → AMP + diphosphate + Gly-tRNA(Gly) in the cytoplasm. glycyl-tRNA synthetase (EC 6.1.1.14), encoded by YALI1_E17574g [YALI1E17574g]. MetaNetX MNXR145096.
- ATP + L-histidine + tRNA(His) → AMP + diphosphate + His-tRNA(His) in the cytoplasm. histidyl-tRNA synthetase (EC 6.1.1.21), encoded by YALI1_E16068g [YALI1E16068g]. MetaNetX MNXR115961.
- ATP + L-histidine + tRNA(His), mitchondrial → AMP + diphosphate + His-tRNA(His) in the mitochondria. histidyl-tRNA synthetase (EC 6.1.1.21), encoded by YALI1_E16068g [YALI1E16068g]. MetaNetX MNXR115961.
- ATP + L-lysine + tRNA(Lys) → AMP + diphosphate + Lys-tRNA(Lys) in the cytoplasm. lysyl-tRNA synthetase (EC 6.1.1.6), encoded by YALI1_F21769g [YALI1F21769g]. MetaNetX MNXR145482.
- ATP + L-lysine + tRNA(Lys), mitchondrial → AMP + diphosphate + Lys-tRNA(Lys) in the mitochondria. lysyl-tRNA synthetase (EC 6.1.1.6), encoded by YALI1_D30570g [YALI1D30570g]. MetaNetX MNXR145482.
- L-methionine + ATP + tRNA(Met) → AMP + diphosphate + Met-tRNA(Met) in the cytoplasm. methionyl-tRNA synthetase (EC 6.1.1.10), encoded by YALI1_F37354g [YALI1F37354g]. MetaNetX MNXR145597.
- ATP + L-methionine + tRNA(Met), mitchondrial → AMP + diphosphate + Met-tRNA(Met) in the mitochondria. methionyl-tRNA synthetase (EC 6.1.1.10), encoded by YALI1_D04566g [YALI1D04566g]. MetaNetX MNXR145597.
- ATP + L-phenylalanine + tRNA(Phe) → AMP + diphosphate + Phe-tRNA(Phe) in the cytoplasm. phenylalanyl-tRNA synthetase (EC 6.1.1.20), encoded by COBRAProtein554 [YALI1E27144g] and YALI1_D20473g [YALI1D20473g]. MetaNetX MNXR145998.
- ATP + L-phenylalanine + tRNA(Phe), mitchondrial → AMP + diphosphate + Phe-tRNA(Phe) in the mitochondria. phenylalanyl-tRNA synthetase (EC 6.1.1.20), encoded by YALI1_C25782g [YALI1C25782g]. MetaNetX MNXR145998.
- ATP + L-proline + tRNA(Pro) → H+_p+1 + AMP + diphosphate + Pro-tRNA(Pro) in the cytoplasm. prolyl-tRNA synthetase (EC 6.1.1.15), encoded by YALI1_D19110g [YALI1D19110g] or YALI1_E05929g [YALI1E05929g]. MetaNetX MNXR146134.
- ATP + L-serine + tRNA(Ser) → AMP + diphosphate + Ser-tRNA(Ser) in the cytoplasm. seryl-tRNA synthetase (EC 6.1.1.11), encoded by YALI1_B07957g [YALI1B07957g] or YALI1_F03908g [YALI1F03908g]. MetaNetX MNXR123879.
- ATP + L-threonine + tRNA(Thr) → AMP + diphosphate + Thr-tRNA(Thr) in the cytoplasm. threonyl-tRNA synthetase (EC 6.1.1.3), encoded by COBRAProtein641 [YALI1A09121g] or YALI1_F14882g [YALI1F14882g]. MetaNetX MNXR146545.
- ATP + L-threonine + tRNA(Thr), mitchondrial → AMP + diphosphate + Thr-tRNA(Thr) in the mitochondria. threonyl-tRNA synthetase (EC 6.1.1.3), encoded by COBRAProtein641 [YALI1A09121g] or YALI1_F14882g [YALI1F14882g]. MetaNetX MNXR146545.
- ATP + L-tyrosine + tRNA(Tyr) → AMP + diphosphate + Tyr-tRNA(Tyr) in the cytoplasm. tyrosyl-tRNA synthetase (EC 6.1.1.1), encoded by YALI1_C21487g [YALI1C21487g]. MetaNetX MNXR146615.
- ATP + L-tyrosine + tRNA(Tyr), mitchondrial → AMP + diphosphate + Tyr-tRNA(Tyr) in the mitochondria. tyrosyl-tRNA synthetase (EC 6.1.1.1), encoded by YALI1_E34408g [YALI1E34408g]. MetaNetX MNXR146615.